Pseudomonas_aeruginosa_BLD15_1_SEED_model (liaochen1988/Source_code_for_Pseudomonas_Metabolomics_Paper): Arginine and proline metabolism
Organism: Pseudomonas aeruginosa
35 reactions and 49 genes.
The model file names no subsystems; reactions are grouped by the subsystem or pathway that their identifiers have in BiGG, VMH, KEGG or MetaCyc, so a group may be only a fragment of its pathway.

- trans-4-Hydroxy-L-proline <-> cis-4-Hydroxy-D-proline in the cytosol_0. trans-4-Hydroxy-L-proline 2-epimerase (EC 5.1.1.8), encoded by fig|287.6641.peg.4489.
- O2 + cis-4-Hydroxy-D-proline -> H2O2 + H+ + 1-Pyrroline-4-hydroxy-2-carboxylate in the cytosol_0. cis-4-Hydroxy-D-proline:oxygen oxidoreductase (deaminating) (EC 1.4.3.3), encoded by fig|287.6641.peg.4490.
- H2O + H+ + Creatinine <-> NH3 + N-Methylhydantoin in the cytosol_0. Creatinine iminohydrolase (EC 3.5.4.1, 3.5.4.21), encoded by fig|287.6641.peg.980 or fig|287.6641.peg.987.
- NH3 + 2,5-Dioxopentanoate -> H2O + H+ + 1-Pyrroline-4-hydroxy-2-carboxylate in the cytosol_0. 1-Pyrroline-4-hydroxy-2-carboxylate aminohydrolase (decyclizing) (EC 3.5.4.22), encoded by fig|287.6641.peg.4504 or fig|287.6641.peg.978.
- H2O + NADP + gamma-glutamyl-gamma-butyraldehyde -> NADPH + 2 H+ + gamma-Glutamyl-GABA in the cytosol_0. gamma-glutamyl-gamma aminobutyric acid dehydrogenase (EC 1.2.1.-), encoded by fig|287.6641.peg.1993.
- H2O + L-Arginine -> NH3 + Citrulline in the cytosol_0. L-Arginine iminohydrolase (EC 3.5.3.6), encoded by fig|287.6641.peg.6176 or fig|287.6641.peg.6176.
- H2O + 4-Guanidinobutanamide -> NH3 + 4-Guanidinobutanoate in the cytosol_0. 4-Guanidinobutanamide amidohydrolase (EC 3.5.1.4), encoded by fig|287.6641.peg.1494 or fig|287.6641.peg.1735 or fig|287.6641.peg.1254.
- H2O + 4-Guanidinobutanoate <-> Urea + GABA in the cytosol_0. 4-Guanidinobutanoate amidinohydrolase (EC 3.5.3.7), encoded by fig|287.6641.peg.501.
- L-Arginine + GABA <-> Ornithine + 4-Guanidinobutanoate in the cytosol_0. L Arginine 4 aminobutanoate amidinotransferase (EC 2.1.4.1), encoded by fig|287.6641.peg.2509.
- L-Glutamate + N-Acetylornithine <-> Ornithine + N-Acetyl-L-glutamate in the cytosol_0. N2-Acetyl-L-ornithine:L-glutamate N-acetyltransferase (EC 2.3.1.35), encoded by fig|287.6641.peg.5283.
- Ornithine + H+ -> CO2 + Putrescine in the cytosol_0. L ornithine carboxy lyase putrescine forming (EC 4.1.1.17), encoded by fig|287.6641.peg.6291.
- Ornithine <-> NH3 + L-Proline in the cytosol_0. L ornithine ammonia lyase cyclizing L proline forming (EC 4.3.1.12), encoded by fig|287.6641.peg.5829 or fig|287.6641.peg.1183.
- NADP + L-Proline <-> NADPH + 2 H+ + 1-Pyrroline-5-carboxylate in the cytosol_0. L-Proline:NADP+ 5-oxidoreductase (EC 1.5.1.2), encoded by fig|287.6641.peg.456.
- NAD + L-Proline <-> NADH + 2 H+ + 1-Pyrroline-5-carboxylate in the cytosol_0. L-Proline:NAD+ 5-oxidoreductase (EC 1.5.1.2), encoded by fig|287.6641.peg.456.
- L-Proline <-> D-Proline in the cytosol_0. proline racemase (EC 5.1.1.4), encoded by fig|287.6641.peg.4489.
- O2 + D-Proline -> H2O2 + H+ + 1-Pyrroline-2-carboxylate in the cytosol_0. D-Proline:oxygen oxidoreductase (deaminating) (EC 1.4.3.3), encoded by fig|287.6641.peg.4490.
- H2O + N-Acetylornithine <-> Acetate + Ornithine in the cytosol_0. N2-Acetyl-L-ornithine amidohydrolase (EC 3.5.1.14, 3.5.1.16), encoded by fig|287.6641.peg.4105.
- Ornithine + Carbamoylphosphate -> Phosphate + H+ + Citrulline in the cytosol_0. Carbamoyl-phosphate:L-ornithine carbamoyltransferase (EC 2.1.3.3), encoded by fig|287.6641.peg.6177 or fig|287.6641.peg.1563.
- L-Arginine + H+ -> CO2 + Agmatine in the cytosol_0. L arginine carboxy lyase agmatine forming (EC 4.1.1.19), encoded by fig|287.6641.peg.5757.
- H2O + Agmatine -> NH3 + N-Carbamoylputrescine in the cytosol_0. Agmatine iminohydrolase (EC 3.5.3.12), encoded by fig|287.6641.peg.338.
- Carbamoylphosphate + N-Acetylornithine -> Phosphate + H+ + N-Acetyl-L-citrulline in the cytosol_0. carbamoyl-phosphate:N2-acetyl-L-ornithine carbamoyltransferase (EC 2.1.3.9), encoded by fig|287.6641.peg.620.
- H2O + NADP + 4-Aminobutanal -> NADPH + 2 H+ + GABA in the cytosol_0. 4-Aminobutyraldehyde:NAD+ oxidoreductase (EC 1.2.1.3), encoded by fig|287.6641.peg.1013 or fig|287.6641.peg.427 or fig|287.6641.peg.6354 or fig|287.6641.peg.832 or fig|287.6641.peg.242 or fig|287.6641.peg.1596 or fig|287.6641.peg.3490 or fig|287.6641.peg.3640.
- H2O + NAD + 4-Aminobutanal -> NADH + 2 H+ + GABA in the cytosol_0. 4-aminobutanal:NAD+ 1-oxidoreductase (EC 1.2.1.-, 1.2.1.19, 1.2.1.3), encoded by (fig|287.6641.peg.1596 or fig|287.6641.peg.242 or fig|287.6641.peg.3640 or fig|287.6641.peg.3490 or fig|287.6641.peg.832 or fig|287.6641.peg.427 or fig|287.6641.peg.6354 or fig|287.6641.peg.1013) or fig|287.6641.peg.3381 or fig|287.6641.peg.1993.
- H2O + NAD + gamma-glutamyl-gamma-butyraldehyde -> NADH + 2 H+ + gamma-Glutamyl-GABA in the cytosol_0. rxn05126 (EC 1.2.1.-), encoded by fig|287.6641.peg.1993.
- 2 H2O + 2 H+ + N2-Succinyl-L-arginine -> CO2 + 2 NH3 + N2-Succinyl-L-ornithine in the cytosol_0. N2-succinyl-L-arginine iminohydrolase (decarboxylating) (EC 2.6.1.69, 3.5.3.23), encoded by fig|287.6641.peg.4875 or fig|287.6641.peg.6176.
- 2-Oxoglutarate + N2-Succinyl-L-ornithine <-> L-Glutamate + N-Succinyl-L-glutamate 5-semialdehyde in the cytosol_0. N2-succinyl-L-ornithine:2-oxoglutarate 5-aminotransferase (EC 2.6.1.13, 2.6.1.81), encoded by fig|287.6641.peg.4879.
- ATP + L-Glutamate <-> ADP + L-Glutamyl 5-phosphate in the cytosol_0. ATP:L-glutamate 5-phosphotransferase (EC 2.7.2.11), encoded by fig|287.6641.peg.5452.
- NADPH + H+ + L-Glutamyl 5-phosphate -> NADP + Phosphate + L-Glutamate5-semialdehyde in the cytosol_0. L glutamate 5 semialdehyde NADP 5 oxidoreductase phosphorylating (EC 1.2.1.41), encoded by fig|287.6641.peg.1028.
- L-Glutamate5-semialdehyde -> H2O + H+ + 1-Pyrroline-5-carboxylate in the cytosol_0. L-glutamate 5-semialdehyde dehydratase (spontaneous), encoded by unknown gene.
- H2O + NAD + L-Glutamate5-semialdehyde -> NADH + L-Glutamate + 2 H+ in the cytosol_0. L-Glutamate 5-semialdehyde:NAD+ oxidoreductase (EC 1.2.1.88, 1.5.1.12), encoded by fig|287.6641.peg.4998.
- Acetyl-CoA + L-Glutamate -> CoA + H+ + N-Acetyl-L-glutamate in the cytosol_0. Acetyl-CoA:L-glutamate N-acetyltransferase (EC 2.3.1.1), encoded by fig|287.6641.peg.4678 or fig|287.6641.peg.5283 or fig|287.6641.peg.6212.
- H2O + N-Succinyl-L-glutamate <-> L-Glutamate + Succinate in the cytosol_0. N-succinyl-L-glutamate amidohydrolase (EC 3.5.1.96), encoded by fig|287.6641.peg.4873 or fig|287.6641.peg.4873.
- H2O + NAD + N-Succinyl-L-glutamate 5-semialdehyde -> NADH + 2 H+ + N-Succinyl-L-glutamate in the cytosol_0. N-succinyl-L-glutamate 5-semialdehyde:NAD+ oxidoreductase (EC 1.2.1.-, 1.2.1.71), encoded by fig|287.6641.peg.4876.
- NADPH + H+ + n-acetylglutamyl-phosphate -> NADP + Phosphate + 2-Acetamido-5-oxopentanoate in the cytosol_0. N acetyl L glutamate 5 semialdehyde NADP 5 oxidoreductase phosphrylating (EC 1.2.1.38), encoded by fig|287.6641.peg.733.
- H2O + 3 H+ + Allophanate -> 2 CO2 + 2 NH3 in the cytosol_0. Urea-1-carboxylate amidohydrolase (EC 3.5.1.54), encoded by (fig|287.6641.peg.5394 or fig|287.6641.peg.564 or fig|287.6641.peg.3508) and (fig|287.6641.peg.5393 or fig|287.6641.peg.565 or fig|287.6641.peg.3509).

Genes: fig|287.6641.peg.4489, fig|287.6641.peg.4879, fig|287.6641.peg.5452, fig|287.6641.peg.4678, fig|287.6641.peg.5283, fig|287.6641.peg.6212, fig|287.6641.peg.980, fig|287.6641.peg.987, fig|287.6641.peg.6291, fig|287.6641.peg.4504, fig|287.6641.peg.978, fig|287.6641.peg.1993, fig|287.6641.peg.6176, fig|287.6641.peg.5829, fig|287.6641.peg.1183, fig|287.6641.peg.4490, fig|287.6641.peg.1494, fig|287.6641.peg.1735, fig|287.6641.peg.1254, fig|287.6641.peg.5757, fig|287.6641.peg.501, fig|287.6641.peg.456, fig|287.6641.peg.620, fig|287.6641.peg.4876, fig|287.6641.peg.4105, fig|287.6641.peg.2509, fig|287.6641.peg.4873, fig|287.6641.peg.1013, fig|287.6641.peg.427, fig|287.6641.peg.6354, fig|287.6641.peg.832, fig|287.6641.peg.242, fig|287.6641.peg.1596, fig|287.6641.peg.3490, fig|287.6641.peg.3640, fig|287.6641.peg.3381, fig|287.6641.peg.4875, fig|287.6641.peg.1028, fig|287.6641.peg.733, fig|287.6641.peg.4998, fig|287.6641.peg.5394, fig|287.6641.peg.564, fig|287.6641.peg.3508, fig|287.6641.peg.5393, fig|287.6641.peg.565, fig|287.6641.peg.3509, fig|287.6641.peg.338, fig|287.6641.peg.6177, fig|287.6641.peg.1563